Pseudomonas_aeruginosa_W45909_SEED_model (liaochen1988/Source_code_for_Pseudomonas_Metabolomics_Paper): Porphyrin and chlorophyll metabolism
Organism: Pseudomonas aeruginosa
30 reactions and 21 genes.
The model file names no subsystems; reactions are grouped by the subsystem or pathway that their identifiers have in BiGG, VMH, KEGG or MetaCyc, so a group may be only a fragment of its pathway.

reaction | equation | compartment | EC | gene rule | PMID
rxn03384_c0: Uroporphyrinogen I carboxy-lyase | 4 H+ + UroporphyrinogenI <=> 4 CO2 + CoproporphyrinogenI | cytosol_0 | 4.1.1.37 | fig|287.6636.peg.5828 | -
rxn00029_c0: 5 aminolevulinate hydro lyase adding 5 aminolevulinate and cyclizing porphobilinogen forming | 2 5-Aminolevulinate => 2 H2O + H+ + Porphobilinogen | cytosol_0 | 4.2.1.24 | fig|287.6636.peg.6101 | -
rxn00060_c0: porphobilinogen 4 2 carboxyethyl 3 carboxymethylpyrrol 2 ylmethyltransferase hydrolysing | H2O + 4 Porphobilinogen => 4 NH3 + Hydroxymethylbilane | cytosol_0 | 2.5.1.61, 4.3.1.8 | fig|287.6636.peg.6119 | -
rxn02264_c0: Hydroxymethylbilane hydro-lyase(cyclizing) | Hydroxymethylbilane <=> H2O + UroporphyrinogenIII | cytosol_0 | 4.2.1.75 | fig|287.6636.peg.6118 or fig|287.6636.peg.4783 | -
rxn02288_c0: Uroporphyrinogen-III carboxy-lyase | 4 H+ + UroporphyrinogenIII <=> 4 CO2 + CoproporphyrinogenIII | cytosol_0 | 4.1.1.37 | fig|287.6636.peg.5828 | -
rxn04704_c0: coproporphyrinogen III S adenosyl L methionine oxidoreductasedecarboxylating | 2 S-Adenosyl-L-methionine + CoproporphyrinogenIII <=> 2 CO2 + 2 L-Methionine + ProtoporphyrinogenIX + 2 5'-Deoxyadenosine | cytosol_0 | 1.3.98.3, 1.3.99.22 | fig|287.6636.peg.3827 | -
rxn02303_c0: Coproporphyrinogen:oxygen oxidoreductase(decarboxylating) | O2 + 2 H+ + CoproporphyrinogenIII <=> 2 H2O + 2 CO2 + ProtoporphyrinogenIX | cytosol_0 | 1.3.3.3 | fig|287.6636.peg.24 | -
rxn02304_c0: Protoporphyrinogen-IX:oxygen oxidoreductase | 3 O2 + 2 ProtoporphyrinogenIX => 2 Protoporphyrin + 6 H2O | cytosol_0 | 1.3.3.4 | unknown gene | -
rxn00224_c0: protoheme ferro lyase protoporphyrin forming | Protoporphyrin + Fe2+ <=> Heme + 2 H+ | cytosol_0 | 4.99.1.1 | fig|287.6636.peg.5428 | -
rxn04385_c0: L-threonine-O-3-phosphate carboxy-lyase | H+ + L-Threonine phosphate => CO2 + (R)-1-Aminopropan-2-yl phosphate | cytosol_0 | 4.1.1.81 | fig|287.6636.peg.4091 | -
rxn04384_c0: adenosylcobyric acid:(R)-1-aminopropan-2-yl phosphate ligase | ATP + (R)-1-Aminopropan-2-yl phosphate + Adenosylcobyric acid <=> ADP + Phosphate + H+ + Adenosyl cobinamide phosphate | cytosol_0 | 6.3.1.10 | fig|287.6636.peg.4092 | -
rxn03536_c0: Adenosyl cobinamide kinase | ATP + Adenosyl cobinamide <=> ADP + H+ + Adenosyl cobinamide phosphate | cytosol_0 | 2.7.1.156 | fig|287.6636.peg.4089 | -
rxn03537_c0: Adenosyl cobinamide phosphate guanyltransferase | GTP + Adenosyl cobinamide phosphate <=> PPi + H+ + Adenosylcobinamide-GDP | cytosol_0 | 2.7.7.62 | fig|287.6636.peg.4089 | -
rxn03538_c0: Adenosylcobalamin 5'-phosphate synthase | alpha-Ribazole + Adenosylcobinamide-GDP <=> H+ + GMP + Calomide | cytosol_0 | 2.7.8.26 | fig|287.6636.peg.4086 | -
rxn04413_c0: rxn04413 | GTP + Adenosyl cobinamide <=> GDP + H+ + Adenosyl cobinamide phosphate | cytosol_0 | 2.7.1.156 | fig|287.6636.peg.4089 | -
rxn04052_c0: precorrin-8X methylmutase | 2 H+ + Cobalt-precorrin 8 <=> Cobyrinate | cytosol_0 | 5.4.1.2, 5.4.99.60 | fig|287.6636.peg.6185 | -
rxn07586_c0: cobalt precorrin 5A acylhydrolase | H2O + Cobalt-precorrin 5 <=> Acetaldehyde + Cobalt-precorrin 5B | cytosol_0 | 3.7.1.12 | fig|287.6636.peg.3248 | -
rxn11650_c0: cob(II)yrinic acid-a,c-diamide:FMN oxidoreductase | FMNH2 + 2 Cob(II)yrinate diamide <=> FMN + 3 H+ + 2 Cob(I)yrinate diamide | cytosol_0 | 1.16.8.1 | fig|287.6636.peg.4093 | -
rxn03535_c0: ATP:cob(I)yrinic acid-a,c-diamide Cobeta-adenosyltransferase | ATP + H+ + Cob(I)yrinate diamide <=> Triphosphate + Adenosyl cobyrinate diamide | cytosol_0 | 2.5.1.17 | fig|287.6636.peg.4095 | -
rxn05029_c0: ATP:cobinamide Cobeta-adenosyltransferase | ATP + H+ + Cobinamide <=> Triphosphate + Adenosyl cobinamide | cytosol_0 | 2.5.1.17 | fig|287.6636.peg.4095 | -
rxn05054_c0: adenosylcobyric acid:(R)-1-aminopropan-2-ol ligase (ADP-forming) | ATP + 1-Aminopropan-2-ol + Adenosylcobyric acid <=> ADP + Phosphate + H+ + Adenosyl cobinamide | cytosol_0 | 6.3.1.10 | fig|287.6636.peg.4092 | -
rxn03540_c0: adenosylcobyric acid synthase (glutamine-hydrolysing) | 4 H2O + 4 ATP + 4 L-Glutamine + Adenosyl cobyrinate diamide <=> 4 ADP + 4 Phosphate + 4 L-Glutamate + 4 H+ + Adenosylcobyric acid | cytosol_0 | 6.3.5.10 | fig|287.6636.peg.4090 | -
rxn06937_c0: L-Glutamate:tRNA(Glu) ligase (AMP-forming) | ATP + L-Glutamate + tRNA-Glu => PPi + AMP + H+ + L-Glutamyl-tRNA-Glu | cytosol_0 | 6.1.1.17, 6.1.1.24 | fig|287.6636.peg.1959 | -
rxn06591_c0: L glutamate semialdehyde NADP oxidoreductaseL glutamyl tRNAGlu forming | NADPH + H+ + L-Glutamyl-tRNA-Glu <=> NADP + L-Glutamate1-semialdehyde + tRNA-Glu | cytosol_0 | 1.2.1.70 | fig|287.6636.peg.5439 | -
rxn02897_c0: Nicotinate nucleotide dimethylbenzimidazole phospho D ribosyltransferase | Nicotinate ribonucleotide + Dimethylbenzimidazole <=> H+ + Niacin + alpha-Ribazole 5'-phosphate | cytosol_0 | 2.4.2.21 | fig|287.6636.peg.4088 | -
rxn03150_c0: alpha-ribazole 5-phosphate phosphatase | H2O + alpha-Ribazole 5'-phosphate => Phosphate + alpha-Ribazole | cytosol_0 | 3.1.3.73 | fig|287.6636.peg.4087 | -
rxn03512_c0: Precorrin 8X 11,12-methylmutase | 3 H+ + Precorrin 8 <=> Hydrogenobyrinate | cytosol_0 | 5.4.1.2, 5.4.99.61 | fig|287.6636.peg.6185 | -
rxn02774_c0: S-Adenosyl-L-methionine:uroporphyrin-III C-methyltransferase | NAD + Precorrin 2 => Sirohydrochlorin + 2 H+ + NADH | cytosol_0 | 1.3.1.76 | unknown gene | -
rxn02056_c0: S-Adenosyl-L-methionine:uroporphyrin-III C-methyltransferase | Fe2+ + Sirohydrochlorin => Siroheme + 2 H+ | cytosol_0 | 4.99.1.4 | unknown gene | -
rxn00056_c0: Fe(II):oxygen oxidoreductase | 4 fe3 + 2 H2O => 4 Fe2+ + 4 H+ + O2 | cytosol_0 | 1.16.3.1 | unknown gene | -

Genes: fig|287.6636.peg.5828, fig|287.6636.peg.4092, fig|287.6636.peg.6119, fig|287.6636.peg.6118, fig|287.6636.peg.4783, fig|287.6636.peg.4095, fig|287.6636.peg.1959, fig|287.6636.peg.6101, fig|287.6636.peg.4091, fig|287.6636.peg.4089, fig|287.6636.peg.4090, fig|287.6636.peg.6185, fig|287.6636.peg.3827, fig|287.6636.peg.3248, fig|287.6636.peg.4093, fig|287.6636.peg.4087, fig|287.6636.peg.24, fig|287.6636.peg.4086, fig|287.6636.peg.4088, fig|287.6636.peg.5439, fig|287.6636.peg.5428